Pseudomonas_aeruginosa_F30658_SEED_model (liaochen1988/Source_code_for_Pseudomonas_Metabolomics_Paper): Retinol metabolism
Organism: Pseudomonas aeruginosa
7 reactions and 9 genes.
The model file names no subsystems; reactions are grouped by the subsystem or pathway that their identifiers have in BiGG, VMH, KEGG or MetaCyc, so a group may be only a fragment of its pathway.

1. Palmitoyl-CoA:retinol O-acyltransferase, EC 2.3.1.76
   Palmitoyl-CoA + Retinol ⇌ CoA + Retinol palmitate  (cytosol_0)
   Genes: fig|287.6614.peg.977 or fig|287.6614.peg.4949

2. beta-Carotene:oxygen 15,15'-oxidoreductase (bond-cleaving), EC 1.13.11.63, 1.14.99.36
   O2 + beta-Carotene ⇌ 2 Retinal  (cytosol_0)
   Genes: fig|287.6614.peg.5066

3. Retinol:NAD+ oxidoreductase, EC 1.1.1.1, 1.1.1.105
   NAD + Retinol ⇌ NADH + H+ + Retinal  (cytosol_0)
   Genes: fig|287.6614.peg.3737 or fig|287.6614.peg.3358 or fig|287.6614.peg.6804 or fig|287.6614.peg.6524 or fig|287.6614.peg.4614

4. retinal:NAD+ oxidoreductase, EC 1.2.1.36
   H2O + NAD + Retinal ⇌ NADH + 2 H+ + Tretin M  (cytosol_0)
   Genes: fig|287.6614.peg.927

5. Acyl-CoA:retinol O-acyltransferase, EC 2.3.1.76
   Retinol + Acyl-CoA ⇌ CoA + H+ + Retinyl ester  (cytosol_0)
   Genes: fig|287.6614.peg.4949 or fig|287.6614.peg.977

6. Palmitoyl-CoA:retinol O-acyltransferase, EC 2.3.1.76
   Palmitoyl-CoA + 11-cis-Retinol ⇌ CoA + 11-cis-Retinyl palmitate  (cytosol_0)
   Genes: fig|287.6614.peg.4949 or fig|287.6614.peg.977

7. retinal:NAD+ oxidoreductase, EC 1.2.1.36
   H2O + NAD + 9-cis-Retinal ⇌ NADH + 2 H+ + 9-cis-Retinoic acid  (cytosol_0)
   Genes: fig|287.6614.peg.927